Starch and sucrose metabolism in Mycobacterium avium subsp. avium ATCC 25291
Subsystem of AGORA 1.03 Mycobacterium avium subsp. avium ATCC 25291, a genome-scale metabolic model of Mycobacterium avium subsp. avium ATCC 25291. It holds 16 reactions and 11 genes.

1. 1,4-beta-D-Glucan glucohydrolase (BGLA), EC 3.2.1.21, 3.2.1.74
   cellobiose + H2O → 2 D-glucose  (cytosol)
   Genes: g.2261.peg.3875

2. beta-glucosidase (methyl-alpha-D-glucoside) (MADGBG)
   H2O + alpha-Methyl-D-glucoside ⇌ D-glucose + methanol  (cytosol)
   Genes: g.2261.peg.3875

3. beta-glucosidase (MBDGBG)
   H2O + beta-Methylglucoside ⇌ D-glucose + methanol  (cytosol)
   Genes: g.2261.peg.3875

4. Maltose phosphorylase (MLTP4)
   Maltose + phosphate ⇌ beta D-Glucose 1-phosphate + D-glucose  (cytosol)
   Genes: g.2261.peg.3584 and g.2261.peg.3584

5. alpha,alpha-Trehalose:orthophosphate beta-D-glucosyltransferase (TREGLUDR2)
   phosphate + Trehalose ⇌ beta D-Glucose 1-phosphate + D-glucose  (cytosol)
   Genes: g.2261.peg.3584 and g.2261.peg.3584

6. 1,4-beta-D-Glucan glucohydrolase, reversible (BGLAr)
   cellobiose + H2O ⇌ 2 beta D-glucose  (cytosol)
   Genes: g.2261.peg.3875

7. glycogen phosphorylase (GLCP)
   Glycogen + phosphate → D-Glucose 1-phosphate  (cytosol)
   Genes: g.2261.peg.654

8. 3 phospho D glyceroyl phosphate alpha D glucose 1 phosphate 6 phosphotransferase (G16BPS)
   3-Phospho-D-glyceroyl phosphate + D-Glucose 1-phosphate ⇌ 3-Phospho-D-glycerate + Alpha-D-Glucose 1,6-bisphosphate  (cytosol)
   Genes: g.2261.peg.2973

9. alpha,alpha-trehalose-phosphate synthase (UDP-forming) (TRE6PS), EC 2.4.1.15
   D-Glucose 6-phosphate + UDPglucose → H+ + alpha,alpha-Trehalose 6-phosphate + UDP  (cytosol)
   Genes: g.2261.peg.4604

10. trehalose-phosphatase (TRE6PP), EC 3.1.3.12
   H2O + alpha,alpha-Trehalose 6-phosphate → phosphate + Trehalose  (cytosol)
   Genes: g.2261.peg.3526

11. maltose trehalose isomerase (MTI), EC 5.4.99.16
   Trehalose ⇌ Maltose  (cytosol)
   Genes: g.2261.peg.3041 or g.2261.peg.4468

12. Amylomaltase (maltotriose) (AMALT1), EC 2.4.1.25
   Maltose + maltotriose → D-glucose + Maltotetraose  (cytosol)
   Genes: g.2261.peg.1616

13. Amylomaltase (maltotetraose) (AMALT2), EC 2.4.1.25
   Maltose + Maltotetraose → D-glucose + maltopentaose  (cytosol)
   Genes: g.2261.peg.1616

14. Amylomaltase (maltopentaose) (AMALT3), EC 2.4.1.25
   Maltose + maltopentaose → D-glucose + Maltohexaose  (cytosol)
   Genes: g.2261.peg.1616

15. Amylomaltase (maltohexaose) (AMALT4), EC 2.4.1.25
   Maltose + Maltohexaose → D-glucose + maltoheptaose  (cytosol)
   Genes: g.2261.peg.1616

16. Alpha-Glucosidase (MALT), EC 3.2.1.20
   H2O + Maltose → 2 D-glucose  (cytosol)
   Genes: g.2261.peg.895 or g.2261.peg.3400

Genes: g.2261.peg.1616, g.2261.peg.3875, g.2261.peg.2973, g.2261.peg.654, g.2261.peg.895, g.2261.peg.3400, g.2261.peg.3584, g.2261.peg.3041, g.2261.peg.4468, g.2261.peg.3526, g.2261.peg.4604